AGORA2 Escherichia coli PA14, a genome-scale metabolic model of Escherichia coli PA14: subsystems with one or two reactions

Carbon fixation pathways in prokaryotes
1. 3-Hydroxypropionyl-CoA hydro-lyase (3HPCOAHL)
   3-hydroxypropanoyl-CoA(4-) <-> H2O + acryloyl-CoA(4-)  (cytosol)
   Genes: ECPA14_RS17800 or ECPA14_RS26385

Benzoate degradation
1. 3-oxoadipyl-CoA thiolase (3OXCOAT), EC 2.3.1.174
   CoA + 3-Oxoadipyl-CoA -> Acetyl-CoA + Succinyl-CoA  (cytosol)

Aminobenzoate degradation
1. 4-Nitrophenyl phosphate phosphohydrolase (4NTPPH2), EC 3.1.3.1, 3.1.3.2, 3.1.3.41
   4-nitrophenyl phosphate(2-) + H2O -> H+ + phosphate + 4-Hydroxynitrobenzene, p-Nitrophenol  (cytosol)
   Genes: ECPA14_RS03235
2. Acylamide aminohydrolase (BZAMAH), EC 3.5.1.4
   Benzamide + H2O -> benzoate + Ammonium  (cytosol)
   Genes: ECPA14_RS02245

Beta-alanine metabolism
1. Aminobutyraldehyde Dehydrogenase (ABUTD), EC 1.2.1.-, 1.2.1.19, 1.2.1.3
   4-Aminobutanal + H2O + NAD+ -> 4-Aminobutanoate + 2 H+ + NADH  (cytosol)
   Genes: ECPA14_RS11550
2. Aspartate 1-Decarboxylase (ASP1DC), EC 4.1.1.11, 4.1.1.15
   L-aspartate + H+ -> beta-alanine + CO2  (cytosol)
   Genes: 1005495.3.279.peg

Transport, extracellular
1. Benzamide diffusion extracellular to periplasm (BZAMtex)
   Benzamide [extracellular space] <-> Benzamide [periplasm]

Biosynthesis of siderophore group nonribosomal peptides
1. isochorismatase (ICHORT), EC 3.3.2.1
   H2O + Isochorismate -> 2,3-Dihydro-2,3-dihydroxybenzoate + Pyruvate  (cytosol)
   Genes: ECPA14_RS04285
2. 2,3-dihydro-2,3-dihydroxybenzoate dehydrogenase (DHBD), EC 1.3.1.28
   2,3-Dihydro-2,3-dihydroxybenzoate + NAD+ <-> 2,3-Dihydroxybenzoate + H+ + NADH  (cytosol)
   Genes: ECPA14_RS04290

Nucleotide sugar metabolism
1. Glucose-1-Phosphate Thymidylyltransferase (G1PTT), EC 2.7.7.24
   dTTP + D-Glucose 1-phosphate + H+ -> dTDP-glucose(2-) + Diphosphate  (cytosol)
   Genes: ECPA14_RS26090
2. DTDPglucose 4, 6-Dehydratase (TDPGDH), EC 4.2.1.46
   dTDP-glucose(2-) -> dTDP-4-dehydro-6-deoxy-alpha-D-glucose(2-) + H2O  (cytosol)
   Genes: ECPA14_RS26085

Heparan sulfate degradation
1. B-galactosidase (Lactulose) (GALASE_LACTL)
   H2O + Lactulose -> D-Fructose + D-Galactose  (cytosol)
   Genes: 1005495.3.3942_12.peg or 1005495.3.530_12.peg

tRNA Charging
1. glutamyl-tRNA reductase (GLUTRR), EC 1.2.1.70
   L-Glutamyl-tRNA(Glu) + H+ + NADPH -> L-Glutamate 1-semialdehyde + NADP+ + tRNA (Glu)  (cytosol)
   Genes: ECPA14_RS09810
2. Glutamyl-tRNA synthetase (GLUTRS), EC 6.1.1.17
   ATP + L-glutamate + tRNA (Glu) -> AMP + L-Glutamyl-tRNA(Glu) + Diphosphate  (cytosol)
   Genes: ECPA14_RS18425

Miscellaneous
1. Carboxylic Acid Dissociation (H2CO3D), EC 4.2.1.1
   CO2 + H2O <-> H+ + Bicarbonate  (cytosol)
   Genes: ECPA14_RS03015 or ECPA14_RS01580

Squalene and cholesterol synthesis
1. Isopentenyl-Diphosphate D-Isomerase (IPDDI), EC 5.3.3.2
   Isopentenyl diphosphate <-> Dimethylallyl diphosphate  (cytosol)
   Genes: ECPA14_RS20985

Oxidative phosphorylation
1. Inorganic Diphosphatase (PPA), EC 3.6.1.1
   H2O + Diphosphate -> H+ + 2 phosphate  (cytosol)
   Genes: ECPA14_RS28445

Lipoate metabolism
1. RE1944 (RE1944C), EC 2.3.1.65
   ATP + Lipoate <-> lipoyl-AMP(1-) + Diphosphate  (cytosol)
   Genes: ECPA14_RS33895

Selenoamino acid metabolism
1. Selenophosphate Synthase (SELNPS), EC 2.7.9.3
   ATP + H2O + Selenide -> AMP + phosphate + Selenophosphate  (cytosol)
   Genes: ECPA14_RS13735

Naphthalene degradation
1. Acetyl-CoA:acetoacetyl-CoA transferase, alpha subunit (EC 2.8.3.8) (SNCOAT), EC 2.8.3.-
   Naphthyl-2-methyl-succinic acid + Succinyl-CoA <-> Naphthyl-2-methyl-succinyl-CoA + Succinate  (cytosol)
   Genes: ECPA14_RS13365 and ECPA14_RS13365